Fatty acid degradation in Alcanivorax dieselolei (strain DSM 16502 / CGMCC 1.3690 / B-5)
Subsystem of Path2Models BMID000000142444, a genome-scale metabolic model of Alcanivorax dieselolei (strain DSM 16502 / CGMCC 1.3690 / B-5). It holds 32 reactions and 27 genes.
The model assigns no subsystems; reactions are grouped by the KEGG pathway of their KEGG reaction, so a group may be only a fragment of its pathway. Arrows are two-way because the pipeline did not curate directions.

- H(+) + palmitoyl-CoA + FAD <=> H(+) + FADH2 + (E)-hexadec-2-enoyl-CoA in the intracellular. Palmitoyl-CoA:oxygen 2-oxidoreductase (EC 1.3.3.6, 1.3.8.7, 1.3.8.8, 1.3.8.9, 1.3.99.-, 1.3.99.13, 1.3.99.3), encoded by B5T_01900. KEGG R01279.
- H2O + (E)-hexadec-2-enoyl-CoA <=> (S)-3-hydroxypalmitoyl-CoA in the intracellular. (S)-3-Hydroxyhexadecanoyl-CoA hydro-lyase (EC 4.2.1.17, 4.2.1.74), encoded by B5T_01392 or B5T_01517 or B5T_02905 or B5T_03131. KEGG R04738.
- H(+) + NADH(2-) + 3-oxopalmitoyl-CoA(4-) <=> NAD(+) + (S)-3-hydroxypalmitoyl-CoA in the intracellular. (S)-3-Hydroxyhexadecanoyl-CoA:NAD+ oxidoreductase (EC 1.1.1.211, 1.1.1.35), encoded by B5T_01517 or B5T_01660 or B5T_02905. KEGG R04737.
- H(+) + NADH(2-) + acetoacetyl-CoA(4-) <=> (S)-3-hydroxybutanoyl-CoA(4-) + NAD(+) in the intracellular. (S)-3-Hydroxybutanoyl-CoA:NAD+ oxidoreductase (EC 1.1.1.157, 1.1.1.211, 1.1.1.35), encoded by B5T_01517 or B5T_01660 or B5T_02905. KEGG R01975.
- H2O + crotonoyl-CoA(4-) <=> (S)-3-hydroxybutanoyl-CoA(4-) in the intracellular. (S)-3-Hydroxybutanoyl-CoA hydro-lyase (EC 4.2.1.-, 4.2.1.116, 4.2.1.17, 4.2.1.55), encoded by B5T_01392 or B5T_01517 or B5T_02905 or B5T_03131. KEGG R03026.
- (R)-3-hydroxybutanoyl-CoA(4-) <=> (S)-3-hydroxybutanoyl-CoA(4-) in the intracellular. (S)-3-Hydroxybutanoyl-CoA 3-epimerase (EC 5.1.2.3), encoded by B5T_01517 or B5T_02905. KEGG R03276.
- H(+) + NADH(2-) + 3-oxohexanoyl-CoA <=> (S)-3-hydroxyhexanoyl-CoA + NAD(+) in the intracellular. (S)-hydroxyhexanoyl-CoA:NAD+ oxidoreductase (EC 1.1.1.211, 1.1.1.35), encoded by B5T_01517 or B5T_01660 or B5T_02905. KEGG R04748.
- H2O + trans-hex-2-enoyl-CoA <=> (S)-3-hydroxyhexanoyl-CoA in the intracellular. (S)-Hydroxyhexanoyl-CoA hydro-lyase (EC 4.2.1.-, 4.2.1.17, 4.2.1.74), encoded by B5T_01392 or B5T_01517 or B5T_02905 or B5T_03131. KEGG R04749.
- H(+) + NADH(2-) + 3-oxooctanoyl-CoA <=> (S)-3-hydroxyoctanoyl-CoA + NAD(+) in the intracellular. (S)-hydroxyoctanoyl-CoA:NAD+ oxidoreductase (EC 1.1.1.211, 1.1.1.35), encoded by B5T_01517 or B5T_01660 or B5T_02905. KEGG R04745.
- H2O + trans-oct-2-enoyl-CoA <=> (S)-3-hydroxyoctanoyl-CoA in the intracellular. (S)-Hydroxyoctanoyl-CoA hydro-lyase (EC 4.2.1.17, 4.2.1.74), encoded by B5T_01392 or B5T_01517 or B5T_02905 or B5T_03131. KEGG R04746.
- H(+) + NADH(2-) + 3-oxodecanoyl-CoA <=> (S)-3-hydroxydecanoyl-CoA + NAD(+) in the intracellular. (S)-hydroxydecanoyl-CoA:NAD+ oxidoreductase (EC 1.1.1.211, 1.1.1.35), encoded by B5T_01517 or B5T_01660 or B5T_02905. KEGG R04743.
- H2O + trans-dec-2-enoyl-CoA <=> (S)-3-hydroxydecanoyl-CoA in the intracellular. (S)-Hydroxydecanoyl-CoA hydro-lyase (EC 4.2.1.17, 4.2.1.74), encoded by B5T_01392 or B5T_01517 or B5T_02905 or B5T_03131. KEGG R04744.
- H(+) + 2 a reduced rubredoxin + NAD(+) <=> NADH(2-) + 2 an oxidized rubredoxin in the intracellular. rubredoxin:NAD+ oxidoreductase (EC 1.18.1.1, 1.18.1.3, 1.18.1.4), encoded by B5T_02839 or B5T_04348. KEGG R02000.
- A + dioxygen + a reduced rubredoxin <=> H2O + an oxidized rubredoxin + a primary alcohol in the intracellular. Alkane,reduced-rubredoxin:oxygen 1-oxidoreductase (EC 1.14.15.3), encoded by B5T_00103 or B5T_00721 or B5T_04393. KEGG R02281.
- H2O + an oxidized rubredoxin + omega-hydroxy fatty acid <=> dioxygen + a reduced rubredoxin + fatty acid anion in the intracellular. Fatty acid,reduced rubredoxin:oxygen oxidoreductase (omega-hydroxylating) (EC 1.14.15.3), encoded by B5T_00103 or B5T_00721 or B5T_04393. KEGG R01347.
- H2O + an oxidized flavoprotein + omega-hydroxy fatty acid <=> a reduced flavoprotein + dioxygen + fatty acid anion in the intracellular. Fatty acid,reduced-flavoprotein:oxygen oxidoreductase (omega-hydroxylating) (EC 1.14.15.3), encoded by B5T_00103 or B5T_00721 or B5T_04393. KEGG R01348.
- H(+) + NADH(2-) + aldehyde <=> NAD(+) + a primary alcohol in the intracellular. primary_alcohol:NAD+ oxidoreductase (EC 1.1.1.1, 1.1.1.71), encoded by B5T_00248 or B5T_01645. KEGG R00623, R07326.
- H(+) + NADH(2-) + 3-oxolauroyl-CoA <=> (S)-3-hydroxylauroyl-CoA + NAD(+) in the intracellular. (S)-3-hydroxydodecanoyl-CoA:NAD+ oxidoreductase (EC 1.1.1.211, 1.1.1.35), encoded by B5T_01517 or B5T_01660 or B5T_02905. KEGG R04741.
- H2O + trans-dodec-2-enoyl-CoA(4-) <=> (S)-3-hydroxylauroyl-CoA in the intracellular. (S)-3-Hydroxydodecanoyl-CoA hydro-lyase (EC 4.2.1.17, 4.2.1.74), encoded by B5T_01392 or B5T_01517 or B5T_02905 or B5T_03131. KEGG R04170.
- H(+) + NADH(2-) + 3-oxotetradecanoyl-CoA <=> (S)-3-hydroxytetradecanoyl-CoA + NAD(+) in the intracellular. (S)-3-Hydroxytetradecanoyl-CoA:NAD+ oxidoreductase (EC 1.1.1.211, 1.1.1.35), encoded by B5T_01517 or B5T_01660 or B5T_02905. KEGG R04739.
- H2O + trans-tetradec-2-enoyl-CoA <=> (S)-3-hydroxytetradecanoyl-CoA in the intracellular. (S)-3-Hydroxytetradecanoyl-CoA hydro-lyase (EC 4.2.1.17, 4.2.1.74), encoded by B5T_01392 or B5T_01517 or B5T_02905 or B5T_03131. KEGG R04740.
- H(+) + myristoyl-CoA(4-) + FAD <=> H(+) + FADH2 + trans-tetradec-2-enoyl-CoA in the intracellular. Tetradecanoyl-CoA:(acceptor) 2,3-oxidoreductase (EC 1.3.3.6, 1.3.8.7, 1.3.8.8, 1.3.8.9, 1.3.99.-, 1.3.99.13, 1.3.99.3), encoded by B5T_01900. KEGG R03990.
- H(+) + lauroyl-CoA(4-) + FAD <=> H(+) + FADH2 + trans-dodec-2-enoyl-CoA(4-) in the intracellular. Lauroyl-CoA:(acceptor) 2,3-oxidoreductase (EC 1.3.3.6, 1.3.8.7, 1.3.8.8, 1.3.99.-, 1.3.99.13, 1.3.99.3), encoded by B5T_01900. KEGG R03857.
- H(+) + FADH2 + trans-dec-2-enoyl-CoA <=> H(+) + decanoyl-CoA + FAD in the intracellular. Decanoyl-CoA:(acceptor) 2,3-oxidoreductase (EC 1.3.3.6, 1.3.8.7, 1.3.8.8, 1.3.99.-, 1.3.99.13, 1.3.99.3), encoded by B5T_01900. KEGG R04754.
- H(+) + octanoyl-CoA(4-) + FAD <=> H(+) + FADH2 + trans-oct-2-enoyl-CoA in the intracellular. Octanoyl-CoA:oxygen 2-oxidoreductase (EC 1.3.3.6, 1.3.8.7, 1.3.8.8, 1.3.99.-, 1.3.99.13, 1.3.99.3), encoded by B5T_01900. KEGG R03777.
- H(+) + FADH2 + trans-hex-2-enoyl-CoA <=> H(+) + hexanoyl-CoA + FAD in the intracellular. Hexanoyl-CoA:(acceptor) 2,3-oxidoreductase (EC 1.3.3.6, 1.3.8.1, 1.3.8.7, 1.3.8.8, 1.3.99.-, 1.3.99.13, 1.3.99.2, 1.3.99.3), encoded by B5T_01900. KEGG R04751.
- H(+) + crotonoyl-CoA(4-) + FADH2 <=> H(+) + butanoyl-CoA + FAD in the intracellular. Butanoyl-CoA:oxygen 2-oxidoreductase (EC 1.3.3.6, 1.3.8.1, 1.3.8.7, 1.3.99.-, 1.3.99.2, 1.3.99.3), encoded by B5T_01900. KEGG R01175.
- CoA + 3-oxohexanoyl-CoA <=> acetyl-CoA(4-) + butanoyl-CoA in the intracellular. butanoyl-CoA:acetyl-CoA C-butanoyltransferase (EC 2.3.1.155, 2.3.1.16, 2.3.1.9), encoded by B5T_00675 or B5T_00698 or B5T_01459 or B5T_01614 or B5T_01684 or B5T_02068 or B5T_02906 or B5T_03038 or B5T_03372 or B5T_04210. KEGG R01177.
- CoA + acetoacetyl-CoA(4-) <=> 2 acetyl-CoA(4-) in the intracellular. Acetyl-CoA:acetyl-CoA C-acetyltransferase (EC 2.3.1.16, 2.3.1.9), encoded by B5T_00675 or B5T_00698 or B5T_01459 or B5T_01614 or B5T_01684 or B5T_02068 or B5T_02906 or B5T_03038 or B5T_03372 or B5T_04210. KEGG R00238.
- trans,cis-Lauro-2,6-dienoyl-CoA <=> cis,cis-3,6-Dodecadienoyl-CoA in the intracellular. cis,cis-3,6-Dodecadienoyl-CoA delta3-cis-delta2-trans-isomerase (EC 5.3.3.8), encoded by B5T_01517 or B5T_02905. KEGG R04756.
- H(+) + CO(2) + crotonoyl-CoA(4-) + FADH2 <=> 2 H(+) + glutaryl-CoA(5-) + FAD in the intracellular. Glutaryl-CoA:(acceptor) 2,3-oxidoreductase (decarboxylating) (EC 1.3.8.6, 1.3.99.7), encoded by B5T_01337. KEGG R02487.
- diphosphate(3-) + AMP + palmitoyl-CoA <=> palmitate + CoA + ATP in the intracellular. Palmitate:CoA ligase (AMP-forming) (EC 6.2.1.12, 6.2.1.3), encoded by B5T_00561 or B5T_01153 or B5T_03697. KEGG R01280.

Genes: B5T_01900, B5T_01517, B5T_01660, B5T_02905, B5T_01392, B5T_03131, B5T_00675, B5T_00698, B5T_01459, B5T_01614, B5T_01684, B5T_02068, B5T_02906, B5T_03038, B5T_03372, B5T_04210, B5T_00103, B5T_00721, B5T_04393, B5T_02839, B5T_04348, B5T_00248, B5T_01645, B5T_01337, B5T_00561, B5T_01153, B5T_03697